Recon3D (draeger-lab/ModelPolisher): Purine catabolism
Organism: Homo sapiens
34 reactions and 30 genes.

1. Adenosine Deaminase, EC 3.5.4.4
   H2O + H+ + Adenosine -> Ammonium + Inosine  (cytosol)
   Genes: ADA
   Evidence: PMID 12381379, 15016824
   Note: Added EC- JLR

2. Facilitated Diffusion
   Adenosine [cytosol] + Inosine [extracellular space] <-> Inosine [cytosol] + Adenosine [extracellular space]
   Evidence: PMID 1550832, 8438778

3. Adenosine Deaminase, Extracellular, EC 3.5.4.4
   H+ + H2O + Adenosine -> Ammonium + Inosine  (extracellular space)
   Genes: ADA
   Evidence: PMID 12381379, 15016824
   Note: adenosine deaminase has been found on cell surface in human (Gonzales-Gronow et al, JBC, 2004,279,20993-20998). IT

4. Purine-Nucleoside Phosphorylase (Inosine), EC 2.4.2.1, 2.4.2.15
   Orthophosphate + Inosine <-> Hypoxanthine + Alpha-D-Ribose 1-Phosphate  (cytosol)
   Genes: PNP
   Evidence: PMID 14706628, 6087295, 9305963
   Note: Specificity not completely determined. Can also catalyse ribosyltransferase reactions of the type catalysed by EC 2.4.2.5, nucleoside ribosyltransferase

5. Purine-Nucleoside Phosphorylase (Deoxyinosine), EC 2.4.2.1, 2.4.2.4
   Orthophosphate + Deoxyinosine <-> 2-Deoxy-D-Ribose 1-Phosphate + Hypoxanthine  (cytosol)
   Genes: PNP
   Evidence: PMID 14706628, 6087295, 9305963
   Note: Specificity not completely determined. Can also catalyse ribosyltransferase reactions of the type catalysed by EC 2.4.2.5, nucleoside ribosyltransferase

6. Purine-Nucleoside Phosphorylase (Deoxyadenosine), EC 2.4.2.1
   Orthophosphate + 2-Deoxyadenosine <-> 2-Deoxy-D-Ribose 1-Phosphate + Adenine  (cytosol)
   Genes: PNP
   Evidence: PMID 6087295, 9305963
   Note: Specificity not completely determined. Can also catalyse ribosyltransferase reactions of the type catalysed by EC 2.4.2.5, nucleoside ribosyltransferase

7. Purine-Nucleoside Phosphorylase (Deoxyguanosine), EC 2.4.2.1, 2.4.2.4
   Orthophosphate + Deoxyguanosine <-> 2-Deoxy-D-Ribose 1-Phosphate + Guanine  (cytosol)
   Genes: PNP
   Evidence: PMID 6087295, 9305963
   Note: Specificity not completely determined. Can also catalyse ribosyltransferase reactions of the type catalysed by EC 2.4.2.5, nucleoside ribosyltransferase

8. Guanine Deaminase, EC 3.5.4.3
   H2O + H+ + Guanine -> Ammonium + Xanthine  (cytosol)
   Genes: GDA
   Evidence: PMID 10075721

9. Xanthine:NAD+ Oxidoreductase, EC 1.17.1.4
   H2O + NAD+ + Xanthine -> H+ + NADH + Urate  (cytosol)
   Genes: XDH
   Evidence: PMID 11246119, 12632927

10. Peroxidase, EC 1.11.1.7
   Hydrogen Peroxide + Urate <-> 2 H+ + Urea + Alloxan  (cytosol)
   Genes: TPO or PRDX6
   Evidence: PMID 10600166

11. HMR 6607, EC 2.7.4.14
   H2O + Urate Radical <-> Urate + Hydroxide Ion  (cytosol)

12. Urate:Oxygen Oxidoreductase, EC 1.7.3.3
   H2O + Oxygen + Urate <-> Hydrogen Peroxide + 5-Hydroxyisourate  (cytosol)

13. RE3352C, EC 1.1.1.184
   H2O + 5-Hydroxyisourate <-> CO2 + Allantoin  (cytosol)
   Evidence: PMID 11342423, 8248161

14. Xanthine:Oxygen Oxidoreductase, EC 1.17.3.2
   H2O + Oxygen + Xanthine -> Hydrogen Peroxide + Urate  (cytosol)
   Genes: XDH
   Evidence: PMID 16087479, 1643670, 16756494, 18600557, 8343533

15. Purine-Nucleoside Phosphorylase (Guanosine), EC 2.4.2.1, 2.4.2.15
   Orthophosphate + Guanosine <-> Guanine + Alpha-D-Ribose 1-Phosphate  (cytosol)
   Genes: PNP
   Evidence: PMID 6087295, 9305963
   Note: Specificity not completely determined. Can also catalyse ribosyltransferase reactions of the type catalysed by EC 2.4.2.5, nucleoside ribosyltransferase

16. HMR_9797
   H2O + H+ + Adenine -> Ammonium + Hypoxanthine  (cytosol)

17. 5'-Nucleotidase (AMP), Lysosomal, EC 3.1.3.5
   H2O + AMP -> Orthophosphate + Adenosine  (lysosome)
   Genes: ACP2 or ACP3 or ACP6 or ACP5
   Note: Wide specificity for 5'-nucleotides Also see EC 3.1.3.31 IT

18. 5'-Nucleotidase (GMP), Lysosomal, EC 3.1.3.5
   H2O + Guanosine-5'-Monophosphate -> Orthophosphate + Guanosine  (lysosome)
   Genes: ACP2 or ACP3 or ACP6 or ACP5
   Note: Wide specificity for 5'-nucleotides Also see EC 3.1.3.31 IT

19. Xanthine Oxidase, EC 1.17.3.2
   Oxygen + H2O + Hypoxanthine -> Hydrogen Peroxide + Xanthine  (peroxisome)
   Genes: XDH
   Evidence: PMID 18538891, 18538892
   Note: IT EC 1.17.3.2. Thought to have a role in conversion of purine to allantoin which may not be relevant in humans

20. Xanthine Dehydrogenase, Peroxisomal, EC 1.17.1.4
   NAD+ + H2O + Xanthine -> H+ + NADH + Urate  (peroxisome)
   Genes: XDH
   Evidence: PMID 12637268, 8670112
   Note: Acts on a variety of purines and aldehydes. The animal enzyme can be interconverted to EC 1.1.3.22 xanthine oxidase (the oxidase form). IT

21. Xanthine Oxidase, Peroxisomal, EC 1.17.3.2
   Oxygen + H2O + Xanthine -> Hydrogen Peroxide + Urate  (peroxisome)
   Genes: XDH
   Evidence: PMID 12637268, 8670112
   Note: IT (1.17.3.2)

22. Pyrophosphate Phosphohydrolase, EC 3.6.1.1
   H2O + Diphosphate -> H+ + 2 Orthophosphate  (peroxisome)
   Genes: LHPP or PPA2 or PPA1
   Evidence: PMID 10542310, 16300924
   Note: IT - fixed proton

23. ATP Pyrophosphohydrolase, EC 3.6.1.5
   H2O + ADP -> H+ + Orthophosphate + AMP  (cytosol)
   Genes: ENTPD1 or ENTPD3 or ENTPD8
   Evidence: PMID 11278936

24. Adenosine 5-Monophosphate Phosphohydrolase, EC 3.1.3.5
   H2O + AMP -> Orthophosphate + Adenosine  (mitochondrion)
   Genes: NT5C2 or NT5C1A or NT5C3A or NT5C or NT5E or NT5C1B or NT5M or NT5C1B-RDH14
   Evidence: PMID 1550832

25. AMP:Pyrophosphate Phosphoribosyltransferase, EC 2.4.2.7
   AMP + Diphosphate <-> Adenine + 5-Phospho-Alpha-D-Ribose 1-Diphosphate  (extracellular space)
   Genes: HPRT1 and APRT
   Evidence: PMID 6778226, 692402

26. Guanosine 5-Triphosphate Pyrophosphohydrolase, EC 3.6.1.19
   H2O + GTP -> H+ + Diphosphate + Guanosine-5'-Monophosphate  (cytosol)
   Genes: ITPA
   Evidence: PMID 11278832, 4310599

27. NADH:Guanosine-5-Phosphate Oxidoreductase (Deaminating), EC 1.7.1.7
   Ammonium + NADP+ + Inosine-5'-Monophosphate <-> 2 H+ + NADPH + Guanosine-5'-Monophosphate  (cytosol)
   Genes: GMPR2 or GMPR
   Evidence: PMID 12009299, 12669231

28. ITP Diphosphohydrolase, EC 3.6.1.5
   H2O + Iinosine-5'-Triphosphate <-> H+ + Orthophosphate + Inosine-5'-Diphosphate  (extracellular space)
   Genes: ENTPD1 or ENTPD3 or ENTPD8
   Evidence: PMID 15652174, 16752921, 17095758

29. Mitochondrial Carrier (Mc) Tcdb:2.A.29.20.1
   ATP [cytosol] + AMP [peroxisome] <-> AMP [cytosol] + ATP [peroxisome]
   Genes: SLC25A17
   Evidence: PMID 14598172, 18406340, 9759482

30. Facilitated Diffusion
   ATP [cytosol] + Orthophosphate [mitochondrion] -> Orthophosphate [cytosol] + ATP [mitochondrion]
   Evidence: PMID 8132483

31. Postulated Transport Reaction
   ATP [cytosol] + ADP [lysosome] -> ADP [cytosol] + ATP [lysosome]
   Evidence: PMID 1459, 14598172, 18406340, 8132483

32. Utilized Transport
   ADP [cytosol] + ATP [peroxisome] <-> ATP [cytosol] + ADP [peroxisome]
   Evidence: PMID 1459, 14598172, 18406340, 8132483

33. RE2605C, EC 3.4.15.1
   L-Ascorbate + Urate Radical -> Urate + Monodehydroascorbate  (cytosol)
   Evidence: PMID 8325534

34. 5'-Nucleotidase (IMP), EC 3.1.3.5
   H2O + Inosine-5'-Monophosphate -> Orthophosphate + Inosine  (cytosol)
   Genes: NT5C2 or NT5C1B or NT5C1B or NT5C1A or NT5C3A or NT5E
   Evidence: PMID 11133996
   Note: Wide specificity for 5'-nucleotides Also see EC 3.1.3.31